One subsystem of SRR9220406.asm1 (Gibbons-Lab/2021_microbiome_course_data), a genome-scale metabolic model of an organism or community that the file does not name: 10 reactions and 8 genes.
The model file names no subsystems; reactions are grouped by the subsystem or pathway that their identifiers have in BiGG, VMH, KEGG or MetaCyc, so a group may be only a fragment of its pathway.

reaction | equation | compartment | EC | gene rule | PMID
6-phospho-beta-galactosidase | H2O + Lactose-6-phosphate <-> D-Galactose 6-phosphate + Beta-D-Glucose | cytosol | - | k141_106_284 | -
ATP D-glucose 6-phosphotransferase | ATP + Beta-D-Glucose -> ADP + Beta D glucose 6 phosphate + H+ | cytosol | - | k141_168_199 | -
Arbutin 6-phosphate glucohydrolase | Arbutin 6-phosphate + H2O -> Beta D glucose 6 phosphate + Hydroquinone | cytosol | - | k141_106_84 | -
Acetate CoA ligase AMP-forming | Acetate + ATP -> Acetyl adenylate + Diphosphate | cytosol | - | k141_139_193 | -
Acetyl adenylate CoA ligase AMP-forming | Acetyl adenylate + CoA <-> Acetyl-CoA + AMP | cytosol | - | k141_139_193 | -
Hexokinase (D-glucose:ATP) | ATP + D-Glucose -> ADP + D-Glucose 6-phosphate + H+ | cytosol | - | k141_168_199 | -
Hexokinase (D-fructose:ATP) | ATP + D-Fructose -> ADP + D-Fructose 6-phosphate + H+ | cytosol | - | k141_101_99 | -
NAD synthase (nh3) | ATP + Deamino-NAD+ + Ammonium -> AMP + NAD+ + Diphosphate + H+ | cytosol | - | k141_139_129 | -
Ribokinase reversible | ATP + D-Ribose -> ADP + Alpha-D-Ribose 5-phosphate + H+ | cytosol | - | k141_138_87 | -
Tagatose-6-phosphate kinase | ATP + D-Tagatose 6-phosphate -> ADP + D-Tagatose 1,6-biphosphate + H+ | cytosol | - | k141_101_101 | -

Subsystem: Carbohydrate Metabolism